Biosynthesis of secondary metabolites - Microbacterium sp. A8/3-1
KEGG pathway mian01110
Organism: Microbacterium sp. A8/3-1 (Prokaryotes > Bacteria > Actinomycetota > Microbacterium)
Genes are placed on KEGG's reference pathway by orthology. The organism may not use every step.
Only part of this genome's gene assignments is listed here.
Class: Pathway map

Reactions:
* L-Glutamate <=> L-Glutamyl-tRNA(Glu). tRNA(Glu) + L-Glutamate + ATP <=> L-Glutamyl-tRNA(Glu) + Diphosphate + AMP (R05578, EC 6.1.1.17). Catalysed by glutamyl-tRNA synthetase: gltX (ABS642_04975).
* Glycine <=> Ammonia. Glycine + Tetrahydrofolate + NAD+ <=> 5,10-Methylenetetrahydrofolate + Ammonia + CO2 + NADH + H+ (R01221, EC 1.4.1.27). Catalysed by dihydrolipoyl dehydrogenase: lpdA (ABS642_01650), lpdA (ABS642_03190).
* GTP <=> 2,5-Diamino-6-(5-phospho-D-ribosylamino)pyrimidin-4(3H)-one. GTP + 4 H2O <=> Formate + 2,5-Diamino-6-(5-phospho-D-ribosylamino)pyrimidin-4(3H)-one + 2 Orthophosphate (R00425, EC 3.5.4.25). Catalysed by 3,4-dihydroxy 2-butanone 4-phosphate synthase / GTP cyclohydrolase II: ribA (ABS642_07340).
* D-Ribulose 5-phosphate <=> L-3,4-Dihydroxybutan-2-one 4-phosphate. D-Ribulose 5-phosphate <=> L-3,4-Dihydroxybutan-2-one 4-phosphate + Formate (R07281, EC 4.1.99.12). Catalysed by 3,4-dihydroxy 2-butanone 4-phosphate synthase / GTP cyclohydrolase II: ribA.
* 2-C-Methyl-D-erythritol 2,4-cyclodiphosphate <=> 1-Hydroxy-2-methyl-2-butenyl 4-diphosphate. 2-C-Methyl-D-erythritol 2,4-cyclodiphosphate + 2 Reduced ferredoxin <=> 1-Hydroxy-2-methyl-2-butenyl 4-diphosphate + H2O + 2 Oxidized ferredoxin (R08689, EC 1.17.7.1). Catalysed by (E)-4-hydroxy-3-methylbut-2-enyl-diphosphate synthase: ispG (ABS642_05655).
* 2-C-Methyl-D-erythritol 2,4-cyclodiphosphate <=> 1-Hydroxy-2-methyl-2-butenyl 4-diphosphate. 1-Hydroxy-2-methyl-2-butenyl 4-diphosphate + H2O + Oxidized flavodoxin <=> 2-C-Methyl-D-erythritol 2,4-cyclodiphosphate + Reduced flavodoxin (R10859, EC 1.17.7.3). Catalysed by (E)-4-hydroxy-3-methylbut-2-enyl-diphosphate synthase: ispG.
* L-Methionine <=> S-Adenosyl-L-methionine. Orthophosphate + Diphosphate + S-Adenosyl-L-methionine <=> ATP + L-Methionine + H2O (R00177, EC 2.5.1.6). Catalysed by S-adenosylmethionine synthetase: metK (ABS642_03780).
* (2S,4S)-4-Hydroxy-2,3,4,5-tetrahydrodipicolinate <=> 2,3,4,5-Tetrahydrodipicolinate. 2,3,4,5-Tetrahydrodipicolinate + NAD+ + H2O <=> (2S,4S)-4-Hydroxy-2,3,4,5-tetrahydrodipicolinate + NADH + H+ (R04198, EC 1.17.1.8). Catalysed by 4-hydroxy-tetrahydrodipicolinate reductase: dapB (ABS642_05355).
* (2S,4S)-4-Hydroxy-2,3,4,5-tetrahydrodipicolinate <=> 2,3,4,5-Tetrahydrodipicolinate. 2,3,4,5-Tetrahydrodipicolinate + NADP+ + H2O <=> (2S,4S)-4-Hydroxy-2,3,4,5-tetrahydrodipicolinate + NADPH + H+ (R04199, EC 1.17.1.8). Catalysed by 4-hydroxy-tetrahydrodipicolinate reductase: dapB.
* LL-2,6-Diaminoheptanedioate <=> meso-2,6-Diaminoheptanedioate (R02735, EC 5.1.1.7). Catalysed by diaminopimelate epimerase: dapF (ABS642_05245).
* 2-Dehydro-3-deoxy-D-arabino-heptonate 7-phosphate <=> 3-Dehydroquinate. 2-Dehydro-3-deoxy-D-arabino-heptonate 7-phosphate <=> 3-Dehydroquinate + Orthophosphate (R03083, EC 4.2.3.4). Catalysed by 3-dehydroquinate synthase: aroB (ABS642_03690).
* L-Citrulline <=> N-(L-Arginino)succinate. ATP + L-Citrulline + L-Aspartate <=> AMP + Diphosphate + N-(L-Arginino)succinate (R01954, EC 6.3.4.5). Catalysed by argininosuccinate synthase: argG (ABS642_14090).
* Acetate <=> Acetyl-CoA. ATP + Acetate + CoA <=> AMP + Diphosphate + Acetyl-CoA (R00235, EC 6.2.1.1). Catalysed by acetyl-CoA synthetase: acs (ABS642_01995), acs (ABS642_20250).
* Pyruvate <=> Phosphoenolpyruvate. ATP + Pyruvate <=> ADP + Phosphoenolpyruvate (R00200, EC 2.7.1.40). Catalysed by pyruvate kinase: pyk (ABS642_03865).
* Pyruvate <=> Acetyl-CoA. Pyruvate + CoA + NAD+ <=> Acetyl-CoA + CO2 + NADH + H+ (R00209, EC 1.2.1.104). Catalysed by dihydrolipoyl dehydrogenase: lpdA.
* 2-Oxoglutarate <=> Succinyl-CoA. 2-Oxoglutarate + CoA + NAD+ <=> Succinyl-CoA + CO2 + NADH + H+ (R08549, EC 1.2.1.105). Catalysed by dihydrolipoyl dehydrogenase: lpdA.
* L-Serine <=> Pyruvate. L-Serine <=> Pyruvate + Ammonia (R00220, EC 4.3.1.19). Catalysed by threonine dehydratase: ilvA (ABS642_07155).
* ATP + Glycerol <=> ADP + sn-Glycerol 3-phosphate (R00847, EC 2.7.1.30). Catalysed by glycerol kinase: glpK (ABS642_04695).
* N-Acetyl-L-glutamate 5-semialdehyde <=> N-Acetyl-L-glutamate 5-phosphate. N-Acetyl-L-glutamate 5-semialdehyde + Orthophosphate + NADP+ <=> N-Acetyl-L-glutamate 5-phosphate + NADPH + H+ (R03443, EC 1.2.1.38). Catalysed by N-acetyl-gamma-glutamyl-phosphate reductase: argC (ABS642_01275).
* 2-Oxoadipate <=> Glutaryl-CoA. 2-Oxoadipate + CoA + NAD+ <=> Glutaryl-CoA + CO2 + NADH + H+ (R01933, EC 1.2.1.-). Catalysed by dihydrolipoyl dehydrogenase: lpdA.
* D-Glucose 1-phosphate <=> alpha-D-Glucose 6-phosphate (R00959, EC 5.4.2.2). Catalysed by phosphoglucomutase: pgm (ABS642_18060).
* 6-Phospho-D-gluconate <=> D-Ribulose 5-phosphate. 6-Phospho-D-gluconate + NADP+ <=> D-Ribulose 5-phosphate + CO2 + NADPH + H+ (R01528, EC 1.1.1.44). Catalysed by 6-phosphogluconate dehydrogenase: gndA (ABS642_00325), gnd (ABS642_13460).
* 6-Phospho-D-gluconate <=> D-Ribulose 5-phosphate. 6-Phospho-D-gluconate + NAD+ <=> D-Ribulose 5-phosphate + CO2 + NADH + H+ (R10221, EC 1.1.1.343). Catalysed by 6-phosphogluconate dehydrogenase: gndA, gnd.
* D-Glucose 1-phosphate <=> D-Glucose 6-phosphate (R08639, EC 5.4.2.2). Catalysed by phosphoglucomutase: pgm.
* Succinate <=> Succinyl-CoA. ATP + Succinate + CoA <=> ADP + Orthophosphate + Succinyl-CoA (R00405, EC 6.2.1.5). Catalysed by succinyl-CoA synthetase alpha subunit: sucD (ABS642_08275); succinyl-CoA synthetase beta subunit: sucC (ABS642_08280).
* L-Threonine <=> 2-Oxobutanoate. L-Threonine <=> 2-Oxobutanoate + Ammonia (R00996, EC 4.3.1.19). Catalysed by threonine dehydratase: ilvA.
* Xanthosine 5'-phosphate <=> Xanthine. Xanthosine 5'-phosphate + Diphosphate <=> Xanthine + 5-Phospho-alpha-D-ribose 1-diphosphate (R02142, EC 2.4.2.8). Catalysed by hypoxanthine phosphoribosyltransferase: hpt (ABS642_11270).
* Sulfate <=> Adenylyl sulfate. ATP + Sulfate <=> Diphosphate + Adenylyl sulfate (R00529, EC 2.7.7.4). Catalysed by sulfate adenylyltransferase subunit 2: cysD (ABS642_16275).
* beta-D-Glucose <=> beta-D-Glucose 6-phosphate. Polyphosphate + beta-D-Glucose <=> Polyphosphate + beta-D-Glucose 6-phosphate (R02187, EC 2.7.1.63). Catalysed by polyphosphate glucokinase: ppgK (ABS642_03115).
* alpha-D-Glucose <=> alpha-D-Glucose 6-phosphate. Polyphosphate + alpha-D-Glucose <=> Polyphosphate + alpha-D-Glucose 6-phosphate (R02189, EC 2.7.1.63). Catalysed by polyphosphate glucokinase: ppgK.
* 2-(Formamido)-N1-(5'-phosphoribosyl)acetamidine <=> Aminoimidazole ribotide. ATP + 2-(Formamido)-N1-(5'-phosphoribosyl)acetamidine <=> ADP + Orthophosphate + Aminoimidazole ribotide (R04208, EC 6.3.3.1). Catalysed by phosphoribosylformylglycinamidine cyclo-ligase: purM (ABS642_12095).
* Enzyme N6-(dihydrolipoyl)lysine + NAD+ <=> Enzyme N6-(lipoyl)lysine + NADH + H+ (R07618, EC 1.8.1.4). Catalysed by dihydrolipoyl dehydrogenase: lpdA.

Modules complete in this genome:
* Ornithine-ammonia cycle (M00978)
